AGORA2 Bacillus cereus Rock3 42: Phenylpropanoid biosynthesis
Organism: Bacillus cereus Rock3 42
4 reactions and 2 genes.

reaction | equation | compartment | EC | gene rule | PMID
CALDHOR: Coniferyl aldehyde:NADP oxidoreductase | Coniferaldehyde + H2O + NADP+ ⇌ Ferulate + 2 H+ + NADPH | cytosol | - | BCERE0021_RS22015 or WP_000547860.1 | -
CALDOR: Coniferyl aldehyde:NAD oxidoreductase | Coniferaldehyde + H2O + NAD+ ⇌ Ferulate + 2 H+ + NADH | cytosol | - | BCERE0021_RS22015 or WP_000547860.1 | -
SALDOR: sinapoyl aldehyde:NADP oxidoreductase | H2O + NADP+ + Sinapaldehyde ⇌ 2 H+ + NADPH + Sinapate | cytosol | - | BCERE0021_RS22015 or WP_000547860.1 | -
SPLALDOR: sinapoyl aldehyde:NAD oxidoreductase | H2O + NAD+ + Sinapaldehyde ⇌ 2 H+ + NADH + Sinapate | cytosol | - | BCERE0021_RS22015 or WP_000547860.1 | -

Genes: BCERE0021_RS22015, WP_000547860.1